Capsella_grandiflora_SEED_model (dengxiao01/model_contorl): Cyanoamino acid metabolism
Organism: Capsella grandiflora
3 reactions and 2 genes.
The model file names no subsystems; reactions are grouped by the subsystem or pathway that their identifiers have in BiGG, VMH, KEGG or MetaCyc, so a group may be only a fragment of its pathway.

1. L asparagine hydro lyase 3 cyanoalanine forming m0 (rxn00937_m0), EC 4.2.1.65
   L-Asparagine <-> H2O + L-3-Cyanoalanine  (mitochondria_0)
   Genes: Cagra.0846s0005.1

2. 3-Cyano-L-alanine aminohydrolase (rxn00343_m0), EC 3.5.5.4
   2 H2O + L-3-Cyanoalanine -> NH3 + L-Aspartate  (mitochondria_0)
   Genes: Cagra.0846s0005.1

3. L-cysteine hydrogen-sulfide-lyase (adding HCN) (rxn02516_m0), EC 4.4.1.9
   L-Cysteine + HCN <-> H+ + H2S + L-3-Cyanoalanine  (mitochondria_0)
   Genes: Cagra.3373s0009.1